# Starch and sucrose metabolism - Caulobacter sp. NIBR1757
KEGG pathway caub00500
Organism: Caulobacter sp. NIBR1757 (Prokaryotes > Bacteria > Alphaproteobacteria > Caulobacter)
Projected from a reference pathway through KEGG orthologs, so not all of it need apply to this organism.
Only part of this genome's gene assignments is listed here.
Class: Metabolism > Carbohydrate metabolism

Reactions:
D-Glucose 1-phosphate => UDP-glucose. UTP + D-Glucose 1-phosphate <=> Diphosphate + UDP-glucose (R00289, EC 2.7.7.9). Catalysed by UTP--glucose-1-phosphate uridylyltransferase: gtaB (AMEJIAPC_03080).
D-Glucose 1-phosphate <=> D-Glucose 6-phosphate (R08639, EC 5.4.2.2). Catalysed by phosphomannomutase / phosphoglucomutase: algC (AMEJIAPC_03071).
D-Glucose => D-Glucose 6-phosphate. ATP + D-Glucose <=> ADP + D-Glucose 6-phosphate (R00299, EC 2.7.1.2). Catalysed by glucokinase: glk (AMEJIAPC_01523).
D-Glucose 6-phosphate <=> D-Fructose 6-phosphate (R00771, EC 5.3.1.9). Catalysed by glucose-6-phosphate isomerase: pgi (AMEJIAPC_00717).
alpha,alpha'-Trehalose 6-phosphate => alpha,alpha-Trehalose. alpha,alpha'-Trehalose 6-phosphate + H2O <=> alpha,alpha-Trehalose + Orthophosphate (R02778, EC 3.1.3.12). Catalysed by trehalose 6-phosphate phosphatase: otsB (AMEJIAPC_02456).
Maltose => D-Glucose. Maltose + H2O <=> 2 D-Glucose (R00028, EC 3.2.1.20). Catalysed by alpha-glucosidase: malL (AMEJIAPC_00700).
Sucrose => D-Glucose + D-Fructose. Sucrose + H2O <=> D-Fructose + D-Glucose (R00801, EC 3.2.1.20). Catalysed by alpha-glucosidase: malL.
D-Fructose => D-Fructose 6-phosphate. ATP + D-Fructose <=> ADP + D-Fructose 6-phosphate (R00760, EC 2.7.1.4). Catalysed by fructokinase: gmuE (AMEJIAPC_02996).
